One subsystem of Path2Models BMID000000141738, a genome-scale metabolic model of Xanthomonas axonopodis pv. citri (strain 306): 1 reaction and 2 genes.
The model assigns no subsystems; reactions are grouped by the KEGG pathway of their KEGG reaction, so a group may be only a fragment of its pathway. Arrows are two-way because the pipeline did not curate directions.

1. FMNH2:NAD+ oxidoreductase, EC 1.5.1.-, 1.5.1.29, 1.5.1.39, 1.5.1.41, 1.5.1.42
   2 H(+) + NADH(2-) + flavin mononucleotide <=> FMNH2 + NAD(+)  (intracellular)
   Genes: XAC0334 or XAC0851

Subsystem: Biosynthesis of type II polyketide products